Path2Models BMID000000140550: Valine, leucine and isoleucine biosynthesis
Organism: Sphingomonas wittichii (strain RW1 / DSM 6014 / JCM 10273)
24 reactions and 43 genes.
The model assigns no subsystems; reactions are grouped by the KEGG pathway of their KEGG reaction, so a group may be only a fragment of its pathway. Arrows are two-way because the pipeline did not curate directions.

- H2O + citraconate(2-) ⇌ D-erythro-3-methylmalate(2-) in the intracellular. R03898 (EC 4.2.1.35), encoded by Swit_2315 or Swit_2316 or Swit_4326 or Swit_4327 or Swit_4707 or Swit_4709. KEGG R03898.
- NADH(2-) + CO(2) + 2-oxobutanoate ⇌ D-erythro-3-methylmalate(2-) + NAD(+) in the intracellular. (2R,3S)-3-methylmalate:NAD+ oxidoreductase (EC 1.1.1.85, 1.1.1.n5), encoded by Swit_4494. KEGG R00994.
- H(+) + NADH(2-) + NH4(+) + 4-methyl-2-oxopentanoate ⇌ L-leucine zwitterion + H2O + NAD(+) in the intracellular. L-leucine:NAD+ oxidoreductase (deaminating) (EC 1.4.1.9), encoded by Swit_3986 or Swit_0778 or Swit_4079. KEGG R01088.
- 4-methyl-2-oxopentanoate + L-glutamate ⇌ L-leucine zwitterion + 2-oxoglutarate in the intracellular. L-Leucine:2-oxoglutarate aminotransferase (EC 2.6.1.42, 2.6.1.6, 2.6.1.67), encoded by Swit_0778 or Swit_4079 or Swit_3986 or MetaCyc_GHZK_791_MONOMER or MetaCyc_GHZK_4128_MONOMER. KEGG R01090.
- 3-methyl-2-oxobutanoate + L-glutamate ⇌ L-valine zwitterion + 2-oxoglutarate in the intracellular. L-Valine:2-oxoglutarate aminotransferase (EC 2.6.1.42, 2.6.1.6), encoded by Swit_0778 or Swit_4079 or Swit_3986 or MetaCyc_GHZK_791_MONOMER or MetaCyc_GHZK_4128_MONOMER. KEGG R01214.
- 2-oxoglutarate + L-isoleucine zwitterion ⇌ (S)-3-methyl-2-oxovalerate + L-glutamate in the intracellular. L-Isoleucine:2-oxoglutarate aminotransferase (EC 2.6.1.42, 2.6.1.67), encoded by Swit_0778 or Swit_4079 or Swit_3986 or MetaCyc_GHZK_791_MONOMER or MetaCyc_GHZK_4128_MONOMER. KEGG R02199.
- H2O + (S)-3-methyl-2-oxovalerate ⇌ (2R,3R)-2,3-dihydroxy-3-methylpentanoate in the intracellular. (R)-2,3-Dihydroxy-3-methylpentanoate hydro-lyase (EC 4.2.1.9), encoded by Swit_1660 or Swit_3037 or Swit_3271 or Swit_4656 or MetaCyc_GHZK_1681_MONOMER or MetaCyc_GHZK_3072_MONOMER or MetaCyc_GHZK_3306_MONOMER or MetaCyc_GHZK_4708_MONOMER. KEGG R05070.
- H(+) + (R)-3-hydroxy-3-methyl-2-oxopentanoate + NADPH ⇌ (2R,3R)-2,3-dihydroxy-3-methylpentanoate + NADP(+) in the intracellular. (R)-2,3-Dihydroxy-3-methylpentanoate:NADP+ oxidoreductase (isomerizing) (EC 1.1.1.86), encoded by Swit_0611. KEGG R05068.
- H(+) + 3-hydroxy-3-methyl-2-oxobutanoate + NADPH ⇌ NADP(+) + 2,3-dihydroxy-3-methylbutanoate in the intracellular. (R)-2,3-Dihydroxy-3-methylbutanoate:NADP+ oxidoreductase (isomerizing) (EC 1.1.1.86), encoded by Swit_0611. KEGG R04440.
- 2,3-dihydroxy-3-methylbutanoate ⇌ H2O + 3-methyl-2-oxobutanoate in the intracellular. 2,3-Dihydroxy-3-methylbutanoate hydro-lyase (EC 4.2.1.9), encoded by Swit_1660 or Swit_3037 or Swit_3271 or Swit_4656 or MetaCyc_GHZK_1681_MONOMER or MetaCyc_GHZK_3072_MONOMER or MetaCyc_GHZK_3306_MONOMER or MetaCyc_GHZK_4708_MONOMER. KEGG R01209, R04441.
- H2O + acetyl-CoA(4-) + 3-methyl-2-oxobutanoate ⇌ H(+) + CoA + (2S)-2-isopropylmalate(2-) in the intracellular. acetyl-CoA:3-methyl-2-oxobutanoate C-acetyltransferase (thioester-hydrolysing, carboxymethyl-forming) (EC 2.3.3.13, 4.1.3.12), encoded by Swit_0561 or MetaCyc_GHZK_572_MONOMER. KEGG R01213.
- (2S)-2-isopropylmalate(2-) ⇌ 2-isopropylmaleate(2-) + H2O in the intracellular. 2-Isopropylmalate hydro-lyase (EC 4.2.1.33), encoded by Swit_2315 or Swit_2316 or Swit_4326 or Swit_4327 or Swit_4707 or Swit_4709 or MetaCyc_GHZK_2338_MONOMER or MetaCyc_GHZK_2339_MONOMER or MetaCyc_GHZK_4376_MONOMER or MetaCyc_GHZK_4377_MONOMER or MetaCyc_GHZK_4759_MONOMER or MetaCyc_GHZK_4761_MONOMER. KEGG R03968.
- (2R,3S)-3-isopropylmalate(2-) ⇌ 2-isopropylmaleate(2-) + H2O in the intracellular. 3-Isopropylmalate hydro-lyase (EC 4.2.1.33), encoded by Swit_2315 or Swit_2316 or Swit_4326 or Swit_4327 or Swit_4707 or Swit_4709 or MetaCyc_GHZK_2338_MONOMER or MetaCyc_GHZK_2339_MONOMER or MetaCyc_GHZK_4376_MONOMER or MetaCyc_GHZK_4377_MONOMER or MetaCyc_GHZK_4759_MONOMER or MetaCyc_GHZK_4761_MONOMER. KEGG R04001.
- H(+) + NADH(2-) + NH4(+) + 3-methyl-2-oxobutanoate ⇌ L-valine zwitterion + H2O + NAD(+) in the intracellular. L-Valine:NAD+ oxidoreductase(deaminating) (EC 1.4.1.23, 1.4.1.9), encoded by Swit_3986 or Swit_0778 or Swit_4079. KEGG R01434.
- H(+) + NADH(2-) + (2S)-2-isopropyl-3-oxosuccinate(2-) ⇌ NAD(+) + (2R,3S)-3-isopropylmalate(2-) in the intracellular. 3-Isopropylmalate:NAD+ oxidoreductase (EC 1.1.1.85), encoded by Swit_4494 or MetaCyc_GHZK_4544_MONOMER. KEGG R04426.
- H2O + L-isoleucine zwitterion + NAD(+) ⇌ H(+) + NADH(2-) + NH4(+) + (S)-3-methyl-2-oxovalerate in the intracellular. L-Isoleucine:NAD+ oxidoreductase(deaminating) (EC 1.4.1.9), encoded by Swit_3986 or Swit_0778 or Swit_4079. KEGG R02196.
- NH4(+) + 2-oxobutanoate ⇌ L-threonine zwitterion in the intracellular. L-threonine ammonia-lyase (2-oxobutanoate-forming) (EC 4.3.1.19), encoded by Swit_0497 or Swit_2394 or MetaCyc_GHZK_1609_MONOMER or MetaCyc_GHZK_2417_MONOMER. KEGG R00996.
- 3-methyl-2-oxobutanoate + L-alanine zwitterion ⇌ L-valine zwitterion + pyruvate in the intracellular. L-Valine:pyruvate aminotransferase (EC 2.6.1.66), encoded by Swit_0778 or Swit_3986 or Swit_4079. KEGG R01215.
- H(+) + 2-oxobutanoate + pyruvate ⇌ (S)-2-hydroxy-2-ethyl-3-oxobutanoate + CO(2) in the intracellular. pyruvate:2-oxobutanoate acetaldehydetransferase (decarboxylating) (EC 2.2.1.6, 4.1.3.18), encoded by Swit_0228 or Swit_0609 or Swit_0610 or Swit_1526 or Swit_1689 or Swit_4300 or MetaCyc_GHZK_233_MONOMER or MetaCyc_GHZK_621_MONOMER or MetaCyc_GHZK_622_MONOMER. KEGG R08648.
- (S)-2-hydroxy-2-ethyl-3-oxobutanoate ⇌ (R)-3-hydroxy-3-methyl-2-oxopentanoate in the intracellular. (S)-2-Aceto-2-hydroxybutanoate:NADP+ oxidoreductase (isomerizing) (EC 1.1.1.86, 5.4.99.3), encoded by Swit_0611. KEGG R05069.
- H(+) + 2 pyruvate ⇌ CO(2) + 2-acetyllactate in the intracellular. pyruvate:pyruvate acetaldehydetransferase (decarboxylating) (EC 2.2.1.6, 4.1.3.18), encoded by Swit_0228 or Swit_0609 or Swit_0610 or Swit_1526 or Swit_1689 or Swit_4300 or MetaCyc_GHZK_233_MONOMER or MetaCyc_GHZK_621_MONOMER or MetaCyc_GHZK_622_MONOMER. KEGG R00006, R00226.
- 3-hydroxy-3-methyl-2-oxobutanoate ⇌ 2-acetyllactate in the intracellular. 2-Acetolactate methylmutase (EC 1.1.1.86, 5.4.99.3), encoded by Swit_0611. KEGG R03052, R05071.
- H(+) + (2S)-2-isopropyl-3-oxosuccinate(2-) ⇌ CO(2) + 4-methyl-2-oxopentanoate in the intracellular. R01652 (EC 1.1.1.85), encoded by Swit_4494. KEGG R01652.
- H2O + citraconate(2-) ⇌ D-citramalate(2-) in the intracellular. (R)-2-Methylmalate hydro-lyase (EC 4.2.1.35), encoded by Swit_2315 or Swit_2316 or Swit_4326 or Swit_4327 or Swit_4707 or Swit_4709. KEGG R03896.

Genes: Swit_0497, Swit_2394, MetaCyc_GHZK_1609_MONOMER, MetaCyc_GHZK_2417_MONOMER, Swit_3986, Swit_0778, Swit_4079, MetaCyc_GHZK_791_MONOMER, MetaCyc_GHZK_4128_MONOMER, Swit_2315, Swit_2316, Swit_4326, Swit_4327, Swit_4707, Swit_4709, Swit_4494, Swit_0611, MetaCyc_GHZK_2338_MONOMER, MetaCyc_GHZK_2339_MONOMER, MetaCyc_GHZK_4376_MONOMER, MetaCyc_GHZK_4377_MONOMER, MetaCyc_GHZK_4759_MONOMER, MetaCyc_GHZK_4761_MONOMER, MetaCyc_GHZK_4544_MONOMER, Swit_0561, MetaCyc_GHZK_572_MONOMER, Swit_1660, Swit_3037, Swit_3271, Swit_4656, MetaCyc_GHZK_1681_MONOMER, MetaCyc_GHZK_3072_MONOMER, MetaCyc_GHZK_3306_MONOMER, MetaCyc_GHZK_4708_MONOMER, Swit_0228, Swit_0609, Swit_0610, Swit_1526, Swit_1689, Swit_4300, MetaCyc_GHZK_233_MONOMER, MetaCyc_GHZK_621_MONOMER, MetaCyc_GHZK_622_MONOMER